Fatty acid degradation in Raoultella ornithinolytica B6
Subsystem of Path2Models BMID000000142584, a genome-scale metabolic model of Raoultella ornithinolytica B6. It holds 28 reactions and 13 genes.
The model assigns no subsystems; reactions are grouped by the KEGG pathway of their KEGG reaction, so a group may be only a fragment of its pathway. Arrows are two-way because the pipeline did not curate directions.

- H(+) + palmitoyl-CoA + FAD ⇌ H(+) + FADH2 + (E)-hexadec-2-enoyl-CoA in the intracellular. Palmitoyl-CoA:oxygen 2-oxidoreductase (EC 1.3.3.6, 1.3.8.7, 1.3.8.8, 1.3.8.9, 1.3.99.-, 1.3.99.13, 1.3.99.3), encoded by RORB6_14025.
- H2O + (E)-hexadec-2-enoyl-CoA ⇌ (S)-3-hydroxypalmitoyl-CoA in the intracellular. (S)-3-Hydroxyhexadecanoyl-CoA hydro-lyase (EC 4.2.1.17, 4.2.1.74), encoded by RORB6_00865 or RORB6_07520 or RORB6_17680.
- H(+) + NADH(2-) + 3-oxopalmitoyl-CoA(4-) ⇌ NAD(+) + (S)-3-hydroxypalmitoyl-CoA in the intracellular. (S)-3-Hydroxyhexadecanoyl-CoA:NAD+ oxidoreductase (EC 1.1.1.211, 1.1.1.35), encoded by RORB6_00865 or RORB6_17680.
- H(+) + NADH(2-) + acetoacetyl-CoA(4-) ⇌ (S)-3-hydroxybutanoyl-CoA(4-) + NAD(+) in the intracellular. (S)-3-Hydroxybutanoyl-CoA:NAD+ oxidoreductase (EC 1.1.1.157, 1.1.1.211, 1.1.1.35), encoded by RORB6_00865 or RORB6_17680 or RORB6_04620 or RORB6_07510.
- H2O + crotonoyl-CoA(4-) ⇌ (S)-3-hydroxybutanoyl-CoA(4-) in the intracellular. (S)-3-Hydroxybutanoyl-CoA hydro-lyase (EC 4.2.1.-, 4.2.1.116, 4.2.1.17, 4.2.1.55), encoded by RORB6_00865 or RORB6_07520 or RORB6_17680.
- (R)-3-hydroxybutanoyl-CoA(4-) ⇌ (S)-3-hydroxybutanoyl-CoA(4-) in the intracellular. (S)-3-Hydroxybutanoyl-CoA 3-epimerase (EC 5.1.2.3), encoded by RORB6_00865 or RORB6_17680.
- H(+) + NADH(2-) + 3-oxohexanoyl-CoA ⇌ (S)-3-hydroxyhexanoyl-CoA + NAD(+) in the intracellular. (S)-hydroxyhexanoyl-CoA:NAD+ oxidoreductase (EC 1.1.1.211, 1.1.1.35), encoded by RORB6_00865 or RORB6_17680.
- H2O + trans-hex-2-enoyl-CoA ⇌ (S)-3-hydroxyhexanoyl-CoA in the intracellular. (S)-Hydroxyhexanoyl-CoA hydro-lyase (EC 4.2.1.-, 4.2.1.17, 4.2.1.74), encoded by RORB6_00865 or RORB6_07520 or RORB6_17680.
- H(+) + NADH(2-) + 3-oxooctanoyl-CoA ⇌ (S)-3-hydroxyoctanoyl-CoA + NAD(+) in the intracellular. (S)-hydroxyoctanoyl-CoA:NAD+ oxidoreductase (EC 1.1.1.211, 1.1.1.35), encoded by RORB6_00865 or RORB6_17680.
- H2O + trans-oct-2-enoyl-CoA ⇌ (S)-3-hydroxyoctanoyl-CoA in the intracellular. (S)-Hydroxyoctanoyl-CoA hydro-lyase (EC 4.2.1.17, 4.2.1.74), encoded by RORB6_00865 or RORB6_07520 or RORB6_17680.
- H(+) + NADH(2-) + 3-oxodecanoyl-CoA ⇌ (S)-3-hydroxydecanoyl-CoA + NAD(+) in the intracellular. (S)-hydroxydecanoyl-CoA:NAD+ oxidoreductase (EC 1.1.1.211, 1.1.1.35), encoded by RORB6_00865 or RORB6_17680.
- H2O + trans-dec-2-enoyl-CoA ⇌ (S)-3-hydroxydecanoyl-CoA in the intracellular. (S)-Hydroxydecanoyl-CoA hydro-lyase (EC 4.2.1.17, 4.2.1.74), encoded by RORB6_00865 or RORB6_07520 or RORB6_17680.
- H(+) + NADH(2-) + 3-oxolauroyl-CoA ⇌ (S)-3-hydroxylauroyl-CoA + NAD(+) in the intracellular. (S)-3-hydroxydodecanoyl-CoA:NAD+ oxidoreductase (EC 1.1.1.211, 1.1.1.35), encoded by RORB6_00865 or RORB6_17680.
- H2O + trans-dodec-2-enoyl-CoA(4-) ⇌ (S)-3-hydroxylauroyl-CoA in the intracellular. (S)-3-Hydroxydodecanoyl-CoA hydro-lyase (EC 4.2.1.17, 4.2.1.74), encoded by RORB6_00865 or RORB6_07520 or RORB6_17680.
- H(+) + NADH(2-) + aldehyde ⇌ NAD(+) + a primary alcohol in the intracellular. primary_alcohol:NAD+ oxidoreductase (EC 1.1.1.1, 1.1.1.71), encoded by RORB6_03955 or RORB6_06675 or RORB6_07300.
- H(+) + NADH(2-) + 3-oxotetradecanoyl-CoA ⇌ (S)-3-hydroxytetradecanoyl-CoA + NAD(+) in the intracellular. (S)-3-Hydroxytetradecanoyl-CoA:NAD+ oxidoreductase (EC 1.1.1.211, 1.1.1.35), encoded by RORB6_00865 or RORB6_17680.
- H2O + trans-tetradec-2-enoyl-CoA ⇌ (S)-3-hydroxytetradecanoyl-CoA in the intracellular. (S)-3-Hydroxytetradecanoyl-CoA hydro-lyase (EC 4.2.1.17, 4.2.1.74), encoded by RORB6_00865 or RORB6_07520 or RORB6_17680.
- H(+) + myristoyl-CoA(4-) + FAD ⇌ H(+) + FADH2 + trans-tetradec-2-enoyl-CoA in the intracellular. Tetradecanoyl-CoA:(acceptor) 2,3-oxidoreductase (EC 1.3.3.6, 1.3.8.7, 1.3.8.8, 1.3.8.9, 1.3.99.-, 1.3.99.13, 1.3.99.3), encoded by RORB6_14025.
- H(+) + lauroyl-CoA(4-) + FAD ⇌ H(+) + FADH2 + trans-dodec-2-enoyl-CoA(4-) in the intracellular. Lauroyl-CoA:(acceptor) 2,3-oxidoreductase (EC 1.3.3.6, 1.3.8.7, 1.3.8.8, 1.3.99.-, 1.3.99.13, 1.3.99.3), encoded by RORB6_14025.
- H(+) + FADH2 + trans-dec-2-enoyl-CoA ⇌ H(+) + decanoyl-CoA + FAD in the intracellular. Decanoyl-CoA:(acceptor) 2,3-oxidoreductase (EC 1.3.3.6, 1.3.8.7, 1.3.8.8, 1.3.99.-, 1.3.99.13, 1.3.99.3), encoded by RORB6_14025.
- H(+) + octanoyl-CoA(4-) + FAD ⇌ H(+) + FADH2 + trans-oct-2-enoyl-CoA in the intracellular. Octanoyl-CoA:oxygen 2-oxidoreductase (EC 1.3.3.6, 1.3.8.7, 1.3.8.8, 1.3.99.-, 1.3.99.13, 1.3.99.3), encoded by RORB6_14025.
- H(+) + FADH2 + trans-hex-2-enoyl-CoA ⇌ H(+) + hexanoyl-CoA + FAD in the intracellular. Hexanoyl-CoA:(acceptor) 2,3-oxidoreductase (EC 1.3.3.6, 1.3.8.1, 1.3.8.7, 1.3.8.8, 1.3.99.-, 1.3.99.13, 1.3.99.2, 1.3.99.3), encoded by RORB6_14025.
- H(+) + crotonoyl-CoA(4-) + FADH2 ⇌ H(+) + butanoyl-CoA + FAD in the intracellular. Butanoyl-CoA:oxygen 2-oxidoreductase (EC 1.3.3.6, 1.3.8.1, 1.3.8.7, 1.3.99.-, 1.3.99.2, 1.3.99.3), encoded by RORB6_14025.
- CoA + 3-oxohexanoyl-CoA ⇌ acetyl-CoA(4-) + butanoyl-CoA in the intracellular. butanoyl-CoA:acetyl-CoA C-butanoyltransferase (EC 2.3.1.155, 2.3.1.16, 2.3.1.9), encoded by RORB6_04625 or RORB6_23235.
- CoA + acetoacetyl-CoA(4-) ⇌ 2 acetyl-CoA(4-) in the intracellular. Acetyl-CoA:acetyl-CoA C-acetyltransferase (EC 2.3.1.16, 2.3.1.9), encoded by RORB6_04625 or RORB6_23235.
- ATP + oleate + holo-[acyl-carrier protein] ⇌ diphosphate(3-) + AMP + acyl-[acyl-carrier protein] in the intracellular. Long-chain-fatty-acid:[acyl-carrier-protein] ligase (AMP-forming) (EC 6.2.1.20), encoded by RORB6_23340.
- diphosphate(3-) + AMP + palmitoyl-CoA ⇌ palmitate + CoA + ATP in the intracellular. Palmitate:CoA ligase (AMP-forming) (EC 6.2.1.12, 6.2.1.3), encoded by RORB6_03170.
- trans,cis-Lauro-2,6-dienoyl-CoA ⇌ cis,cis-3,6-Dodecadienoyl-CoA in the intracellular. cis,cis-3,6-Dodecadienoyl-CoA delta3-cis-delta2-trans-isomerase (EC 5.3.3.8), encoded by RORB6_00865 or RORB6_17680.

Genes: RORB6_14025, RORB6_00865, RORB6_17680, RORB6_04620, RORB6_07510, RORB6_07520, RORB6_23340, RORB6_04625, RORB6_23235, RORB6_03955, RORB6_06675, RORB6_07300, RORB6_03170